AGORA 1.03 Collinsella intestinalis DSM 13280: Alanine and aspartate metabolism
Organism: Collinsella intestinalis DSM 13280
6 reactions and 7 genes.

1. Alanine Racemase, EC 5.1.1.1
   L-alanine <-> D-alanine  (cytosol)
   Genes: 521003.7.peg.1527

2. D-alanine--D-alanine ligase (EC 6.3.2.4)
   2 D-alanine + ATP -> ADP + D-Alanyl-D-alanine + H+ + phosphate  (cytosol)
   Genes: 521003.7.peg.806

3. L-Asparagine Amidohydrolase / Cyanoamino Acid Metabolism / Nitrogen Metabolism Ec:3.5.1.1 Ec:3.5.1.38
   L-asparagine + H2O -> L-aspartate(1-) + Ammonium  (cytosol)
   Genes: 521003.7.peg.358

4. argininosuccinate synthase, reversible
   L-aspartate(1-) + ATP + L-citrulline <-> AMP + N(omega)-(L-Arginino)succinate + H+ + Diphosphate  (cytosol)
   Genes: 521003.7.peg.557

5. Argininosuccinate Lyase, EC 4.3.2.1
   N(omega)-(L-Arginino)succinate <-> L-argininium(1+) + Fumarate  (cytosol)
   Genes: 521003.7.peg.558

6. Aspartate Transaminase, EC 2.6.1.1
   2-Oxoglutarate + L-aspartate(1-) <-> L-glutamate(1-) + Oxaloacetate  (cytosol)
   Genes: 521003.7.peg.1317 or 521003.7.peg.688

Genes: 521003.7.peg.806, 521003.7.peg.1527, 521003.7.peg.558, 521003.7.peg.557, 521003.7.peg.1317, 521003.7.peg.688, 521003.7.peg.358